One subsystem of 1400147.3 (emmamglass/ProbioticsAndWomensHealth), a genome-scale metabolic model of Enterobacter cloacae UCI 24: 8 reactions and 1 gene.
The model file names no subsystems; reactions are grouped by the subsystem or pathway that their identifiers have in BiGG, VMH, KEGG or MetaCyc, so a group may be only a fragment of its pathway.
The model names genes by KEGG entries, such as asz:ASN_2329. These are probably homologs, not this organism's own genes.

reaction | equation | compartment | EC | gene rule | PMID
rxn07760 | 1-Methylxanthine + NADPH + O2 + H+ → H2O + NADP + Formaldehyde + XAN | cytosol | 1.13.12.- | asz:ASN_2329 | -
rxn07746 | Caffeine + NADPH + O2 + H+ → Theobromine + H2O + NADP + Formaldehyde | cytosol | 1.13.12.- | asz:ASN_2329 | -
rxn07763 | Theophylline + NADH + O2 + H+ → 3-Methylxanthine + H2O + NAD + Formaldehyde | cytosol | 1.13.12.- | asz:ASN_2329 | -
rxn07745 | NADH + O2 + H+ + Caffeine → H2O + NAD + Formaldehyde + Theobromine | cytosol | 1.13.12.-, 1.14.13.178 | asz:ASN_2329 | -
rxn07764 | NADPH + O2 + H+ + Theophylline → H2O + NADP + Formaldehyde + 3-Methylxanthine | cytosol | 1.13.12.- | asz:ASN_2329 | -
rxn07747 | Paraxanthine + NADH + O2 + H+ → 7-Methylxanthine + H2O + NAD + Formaldehyde | cytosol | 1.13.12.- | asz:ASN_2329 | -
rxn07759 | NADH + O2 + H+ + 1-Methylxanthine → H2O + NAD + Formaldehyde + XAN | cytosol | 1.13.12.- | asz:ASN_2329 | -
rxn07748 | NADPH + O2 + H+ + Paraxanthine → H2O + NADP + Formaldehyde + 7-Methylxanthine | cytosol | 1.13.12.- | asz:ASN_2329 | -

Subsystem: Caffeine metabolism